Model Exported from COBRA Toolbox (francescodc87/Multi-omics-study-of-Planobispora-rosea): Folate Metabolism
Organism: an organism or community that the file does not name
9 reactions and 14 genes.
The model file names no subsystems; reactions are grouped by the subsystem or pathway that their identifiers have in BiGG, VMH, KEGG or MetaCyc, so a group may be only a fragment of its pathway.

1. alkaline phosphatase (Dihydroneopterin), EC 3.1.3.1
   2-Amino-4-hydroxy-6-(erythro-1,2,3-trihydroxypropyl)dihydropteridine triphosphate + 3 H2O => Dihydroneopterin + 2 H+ + 3 Phosphate  (cytoplasm)
   Genes: COBRAProtein343 or COBRAProtein344 or COBRAProtein344 or COBRAProtein343

2. Glycolaldehyde dehydrogenase, EC 1.2.1.21
   Glycolaldehyde + H2O + NAD+ => Glycolate + 2 H+ + NADH  (cytoplasm)
   Genes: COBRAProtein215

3. Aminomethyltransferase, EC 2.1.2.10
   5-Formyltetrahydrofolate + H+ => H2O + 5,10-Methenyltetrahydrofolate  (cytoplasm)
   Genes: COBRAProtein507

4. methenyltetrahydrofolate cyclohydrolase, EC 3.5.4.9
   H2O + 5,10-Methenyltetrahydrofolate <=> 10-Formyltetrahydrofolate + H+  (cytoplasm)
   Genes: COBRAProtein512

5. formyltetrahydrofolate deformylase, EC 3.5.1.10
   10-Formyltetrahydrofolate + H2O => Formate + H+ + 5,6,7,8-Tetrahydrofolate  (cytoplasm)
   Genes: COBRAProtein508

6. Glycine Cleavage System, EC 1.4.4.2, 1.8.1.4, 2.1.2.10
   Glycine + NAD+ + 5,6,7,8-Tetrahydrofolate => CO2 + 5,10-Methylenetetrahydrofolate + NADH + Ammonium  (cytoplasm)
   Genes: COBRAProtein510 and COBRAProtein509 and COBRAProtein511 and (COBRAProtein309 or COBRAProtein310 or COBRAProtein312)

7. methylenetetrahydrofolate dehydrogenase (NADP), EC 1.5.1.5
   5,10-Methylenetetrahydrofolate + NADP+ <=> 5,10-Methenyltetrahydrofolate + NADPH  (cytoplasm)
   Genes: COBRAProtein512

8. Tetrahydrofolate aminomethyltransferase, EC 2.1.2.10
   H2O + 5,10-Methenyltetrahydrofolate => 5-Formyltetrahydrofolate + H+  (cytoplasm)
   Genes: COBRAProtein349 or COBRAProtein349 or COBRAProtein349

9. 5,10-methylenetetrahydrofolate reductase (NADH), EC 1.5.1.20
   2 H+ + 5,10-Methylenetetrahydrofolate + NADH => 5-Methyltetrahydrofolate + NAD+  (cytoplasm)
   Genes: COBRAProtein513